# Citrate cycle (TCA cycle) - Rickettsia endosymbiont of Culicoides impunctatus
KEGG pathway rem00020
Organism: Rickettsia endosymbiont of Culicoides impunctatus (Prokaryotes > Bacteria > Alphaproteobacteria > Rickettsia)
The steps and any description are KEGG's general ones. This genome's genes are matched to them by orthology.
Only part of this genome's gene assignments is listed here.
Class: Metabolism > Carbohydrate metabolism

## Citrate cycle, second carbon oxidation, 2-oxoglutarate => oxaloacetate (module M00011, complete in this genome)
1) 2-Oxoglutarate + Enzyme N6-(lipoyl)lysine => [Dihydrolipoyllysine-residue succinyltransferase] S-succinyldihydrolipoyllysine. Reaction R00621 then R03316 or R01700.
2) [Dihydrolipoyllysine-residue succinyltransferase] S-succinyldihydrolipoyllysine <=> Succinyl-CoA + Enzyme N6-(dihydrolipoyl)lysine. Succinyl-CoA + Enzyme N6-(dihydrolipoyl)lysine <=> CoA + [Dihydrolipoyllysine-residue succinyltransferase] S-succinyldihydrolipoyllysine (R02570, EC 2.3.1.61). Catalysed by 2-oxoglutarate dehydrogenase E2 component (dihydrolipoamide succinyltransferase): odhB (LF885_03390).
3) Enzyme N6-(dihydrolipoyl)lysine <=> Enzyme N6-(lipoyl)lysine. Enzyme N6-(dihydrolipoyl)lysine + NAD+ <=> Enzyme N6-(lipoyl)lysine + NADH + H+ (R07618, EC 1.8.1.4). Catalysed by dihydrolipoyl dehydrogenase: lpdA (LF885_00695), lpdA (LF885_04450).
4) Succinyl-CoA <=> Succinate. ATP + Succinate + CoA <=> ADP + Orthophosphate + Succinyl-CoA (R00405, EC 6.2.1.5). Catalysed by succinyl-CoA synthetase alpha subunit: sucD (LF885_03325); succinyl-CoA synthetase beta subunit: sucC (LF885_03340).
5) Succinate <=> Fumarate. Quinone + Succinate <=> Hydroquinone + Fumarate (R02164, EC 1.3.5.1). Catalysed by succinate dehydrogenase flavoprotein subunit: sdhA (LF885_04225); succinate dehydrogenase cytochrome b subunit: sdhC (LF885_04235); succinate dehydrogenase membrane anchor subunit: sdhD (LF885_04230).
6) Fumarate <=> (S)-Malate. (S)-Malate <=> Fumarate + H2O (R01082, EC 4.2.1.2). Catalysed by fumarate hydratase, class II: fumC (LF885_04265).
7) (S)-Malate <=> Oxaloacetate. (S)-Malate + NAD+ <=> Oxaloacetate + NADH + H+ (R00342, EC 1.1.1.37). Catalysed by malate dehydrogenase: mdh (LF885_04150).

## Citrate cycle, first carbon oxidation, oxaloacetate => 2-oxoglutarate (module M00010, complete in this genome)
1) Oxaloacetate + Acetyl-CoA <=> Citrate. Reaction R00351.
2) Citrate <=> Isocitrate. Citrate <=> cis-Aconitate + H2O (R01325, EC 4.2.1.3). Catalysed by aconitate hydratase A / 2-methylisocitrate dehydratase: acnA (LF885_07005). Then: Isocitrate <=> cis-Aconitate + H2O (R01900, EC 4.2.1.3). Catalysed by aconitate hydratase A / 2-methylisocitrate dehydratase: acnA. Alternatively: Citrate <=> Isocitrate (R01324, EC 4.2.1.3). Catalysed by aconitate hydratase A / 2-methylisocitrate dehydratase: acnA.
3) Isocitrate => 2-Oxoglutarate. Reaction R01899 then R00268 or R00267 or R00709.

## Further reactions
  Pyruvate + Thiamin diphosphate => 2-(alpha-Hydroxyethyl)thiamine diphosphate. Pyruvate + Thiamin diphosphate <=> 2-(alpha-Hydroxyethyl)thiamine diphosphate + CO2 (R00014, EC 1.2.4.1). Catalysed by pyruvate dehydrogenase E1 component subunit alpha: pdhA (LF885_00090).
  2-(alpha-Hydroxyethyl)thiamine diphosphate + Enzyme N6-(lipoyl)lysine <=> [Dihydrolipoyllysine-residue acetyltransferase] S-acetyldihydrolipoyllysine + Thiamin diphosphate (R03270, EC 1.2.4.1). Catalysed by pyruvate dehydrogenase E1 component subunit alpha: pdhA.
  [Dihydrolipoyllysine-residue acetyltransferase] S-acetyldihydrolipoyllysine <=> Acetyl-CoA + Enzyme N6-(dihydrolipoyl)lysine. Acetyl-CoA + Enzyme N6-(dihydrolipoyl)lysine <=> CoA + [Dihydrolipoyllysine-residue acetyltransferase] S-acetyldihydrolipoyllysine (R02569, EC 2.3.1.12). Catalysed by pyruvate dehydrogenase E2 component (dihydrolipoyllysine-residue acetyltransferase): LF885_03715.

## Modules complete in this genome
  Citrate cycle, first carbon oxidation, oxaloacetate => 2-oxoglutarate (M00010)
  Citrate cycle, second carbon oxidation, 2-oxoglutarate => oxaloacetate (M00011)
